Transport, Outer Membrane in Campylobacter gracilis ATCC 33236
Subsystem of EMBL GEMs Campylobacter gracilis ATCC 33236, a genome-scale metabolic model of Campylobacter gracilis ATCC 33236. It holds 8 reactions and 2 genes.
The model file names no subsystems; reactions are grouped by the subsystem or pathway that their identifiers have in BiGG, VMH, KEGG or MetaCyc, so a group may be only a fragment of its pathway.

reaction | equation | compartment | EC | gene rule | PMID
4HBZtex: 4-Hydroxybenzoate transport (extracellular) | 4-Hydroxybenzoate [extracellular space] <=> 4-Hydroxybenzoate [periplasm] | several | - | WP_005869621.1 or WP_005869668.1 | -
FEROXGFEtonex: Ferrioxamine G fe transport via ton system extermal | H+ [periplasm] + Ferrioxamine-G-fe [extracellular space] => H+ [cytosol] + Ferrioxamine-G-fe [periplasm] | several | - | - | -
GUAtex: Guanine transport via diffusion (extracellular to periplasm) | Guanine [extracellular space] <=> Guanine [periplasm] | several | - | WP_005869621.1 or WP_005869668.1 | -
K2L4Atex: KDO(2)-lipid IV A transport via vector (periplasm to extracellular) | KDO(2)-lipid IV(A) [periplasm] => KDO(2)-lipid IV(A) [extracellular space] | several | - | - | -
N2tex: Nitrogen exchange, diffusion (extra-organism to periplasm) | Nitrogen [extracellular space] <=> Nitrogen [periplasm] | several | - | WP_005869621.1 or WP_005869668.1 | -
OXFOtex: Oxalate:Formate antiporter (extracellular to periplasm) | Oxalate [extracellular space] <=> Oxalate [periplasm] | several | - | WP_005869621.1 or WP_005869668.1 | -
PHEMEtiex: Protoheme transport irreversible out via diffusion (periplasm to extracellular) | Protoheme [periplasm] => Protoheme [extracellular space] | several | - | - | -
TOLtex: Toluene  outer membrane porin transport | Toluene [extracellular space] <=> Toluene [periplasm] | several | - | WP_005869621.1 or WP_005869668.1 | -